De Novo Triacylglycerol Biosynthesis TG(10:0/16:0/i-19:0) (SMP0101337, PW102377)

Organism: Mus musculus
Category: Metabolic

Summary
A triglyceride (TG, triacylglycerol, TAG, or triacylglyceride) is an ester derived from glycerol and three fatty acids. Triglycerides are the main constituents of body fat in humans and other animals, as well as vegetable fat. They are also present in the blood to enable the bidirectional transference of adipose fat and blood glucose from the liver, and are a major component of human skin oils (Wikipedia). De novo biosynthesis of triglycerides is also known as the phosphatidic acid pathway, and it is mainly associated with the liver and adipose tissue. All membrane-localized enzymes are coloured dark green in the image. First, dihydroxyacetone phosphate (or glycerone phosphate) from glycolysis is used by the cytosolic enzyme glycerol-3-phosphate dehydrogenase [NAD(+)] to synthesize sn-glycerol 3-phosphate. Second, the mitochondrial outer membrane enzyme glycerol-3-phosphate acyltransferase esterifies an acyl-group to the sn-1 position of sn-glycerol 3-phosphate to form 1-acyl-sn-glycerol 3-phosphate (lysophosphatidic acid or LPA). The next three steps are localized to the endoplasmic reticulum membrane. The enzyme 1-acyl-sn-glycerol-3-phosphate acyltransferase converts LPA into phosphatidic acid (1,2-diacyl-sn-glycerol 3-phosphate) by esterifying an acyl-group to the sn-2 position of the glycerol backbone. Next, magnesium-dependent phosphatidate phosphatase catalyzes the conversion of phosphatidic acid into diacylglycerol. Last, the enzyme diacylglycerol O-acyltransferase synthesizes triacylglycerol from diacylglycerol and a fatty acyl-CoA.

Reactions and transport
1. NADH + Dihydroxyacetone phosphate + Hydrogen Ion => NAD + Glycerol 3-phosphate; catalysed by Glycerol-3-phosphate dehydrogenase [NAD(+)], cytoplasmic (Gpd1)
2. Decanoyl-CoA + Glycerol 3-phosphate => Coenzyme A + LPA(10:0/0:0); catalysed by Glycerol-3-phosphate acyltransferase 1, mitochondrial (Gpam)
3. Transport: LPA(10:0/0:0) [Mitochondrial Outer Membrane] => LPA(10:0/0:0) [Endoplasmic Reticulum Membrane]
4. Palmityl-CoA + LPA(10:0/0:0) => Coenzyme A + PA(10:0/16:0); catalysed by 1-acyl-sn-glycerol-3-phosphate acyltransferase beta (Agpat2)
5. Water + PA(10:0/16:0) => DG(10:0/16:0/0:0) + Phosphate; catalysed by Phosphatidate phosphatase LPIN1 (Lpin1)
6. DG(10:0/16:0/0:0) + Isononadecanoyl-CoA => Coenzyme A + TG(10:0/16:0/i-19:0); catalysed by Diacylglycerol O-acyltransferase 1 (Dgat1)

Linked pathways
Glycolysis via Dihydroxyacetone phosphate

Proteins
Diacylglycerol O-acyltransferase 1 (Dgat1, Q9Z2A7); Glycerol-3-phosphate acyltransferase 1, mitochondrial (Gpam, Q61586); Phosphatidate phosphatase LPIN1 (Lpin1, Q91ZP3); 1-acyl-sn-glycerol-3-phosphate acyltransferase beta (Agpat2, Q8K3K7); Glycerol-3-phosphate dehydrogenase [NAD(+)], cytoplasmic (Gpd1, P13707)

Metabolites
Coenzyme A; DG(10:0/16:0/0:0); Decanoyl-CoA; Dihydroxyacetone phosphate; Glycerol 3-phosphate; Hydrogen Ion; Isononadecanoyl-CoA; LPA(10:0/0:0); NAD; NADH; PA(10:0/16:0); Palmityl-CoA; Phosphate; TG(10:0/16:0/i-19:0); Water